84521.17 (emmamglass/ProbioticsAndWomensHealth): beta-Alanine metabolism
Organism: Dolosicoccus paucivorans
4 reactions and 5 genes.
The model file names no subsystems; reactions are grouped by the subsystem or pathway that their identifiers have in BiGG, VMH, KEGG or MetaCyc, so a group may be only a fragment of its pathway.
The model names genes by KEGG entries, such as phar:NCTC13077_00186. These are probably homologs, not this organism's own genes.

1. 3-aminopropanal:NAD+ oxidoreductase (rxn31895_c), EC 1.2.1.-, 1.2.1.19, 1.2.1.3
   3-Aminopropanal + H2O + NAD <=> beta-Alanine + NADH + 2 H+  (cytosol)
   Genes: phar:NCTC13077_00186 or too:C7K38_09665

2. Malonyl-CoA Decarboxylase (rxn32740_c), EC 4.1.1.9
   H+ + Malonyl-CoA => CO2 + Acetyl-CoA  (cytosol)
   Genes: sme:SMa0151

3. 3-Hydroxypropionyl-CoA hydro-lyase (rxn32064_c), EC 4.2.1.116, 4.2.1.17
   3-Hydroxypropanoyl-CoA <=> H2O + Acrylyl-CoA  (cytosol)
   Genes: dex:HWD60_13890

4. Propanoyl-Coa:(Acceptor) 2,3-Oxidoreductase (rxn32155_c), EC 1.3.99.3
   Acrylyl-CoA + FADH2 => FAD + Propionyl-CoA  (cytosol)
   Genes: boz:DBV39_08730

Genes: boz:DBV39_08730, phar:NCTC13077_00186, too:C7K38_09665, sme:SMa0151, dex:HWD60_13890